One subsystem of 140.36 (emmamglass/Bacterial_Pathogens_GENRE_Database), a genome-scale metabolic model of Borrelia hermsii: 4 reactions and 1 gene.
The model file names no subsystems; reactions are grouped by the subsystem or pathway that their identifiers have in BiGG, VMH, KEGG or MetaCyc, so a group may be only a fragment of its pathway.
The model names genes by KEGG entries, such as hhy:Halhy_6584. These are probably homologs, not this organism's own genes.

1. 5alpha-cholest-7-en-3beta-ol, NAD(P)H:oxygen 5-oxidoreductase, EC 1.14.21.6
   Episterol + NADP <-> 5-Dehydroepisterol + NADPH + H+  (cytosol)
   Genes: hhy:Halhy_6584

2. R07491, EC 1.14.21.6, 1.3.3.-
   Episterol <-> 2 H+ + 5-Dehydroepisterol  (cytosol)
   Genes: hhy:Halhy_6584

3. rxn07317, EC 1.14.21.6
   delta7-Avenasterol <-> 5-Dehydroavenasterol + 2 H+  (cytosol)
   Genes: hhy:Halhy_6584

4. Delta7-Sterol-C5(6)-Desaturase, EC 1.14.21.6
   Lathosterol + NADPH + O2 + H+ -> Provitamin D3 + 2 H2O + NADP  (cytosol)
   Genes: hhy:Halhy_6584

Subsystem: Steroid biosynthesis